Acarbose and validamycin biosynthesis - Sphingobium sp. SYK-6
KEGG pathway ssy00525
Organism: Sphingobium sp. SYK-6 (Prokaryotes > Bacteria > Alphaproteobacteria > Sphingobium)
Projected from a reference pathway through KEGG orthologs, so not all of it need apply to this organism.
Class: Metabolism > Biosynthesis of other secondary metabolites

[Reactions]
  D-Glucose 1-phosphate => dTDP-glucose. dTTP + D-Glucose 1-phosphate <=> Diphosphate + dTDP-glucose (R02328, EC 2.7.7.24). Catalysed by glucose-1-phosphate thymidylyltransferase: rmlA (SLG_34190).
  dTDP-glucose => dTDP-4-oxo-6-deoxy-D-glucose. dTDP-glucose <=> dTDP-4-oxo-6-deoxy-D-glucose + H2O (R06513, EC 4.2.1.46). Catalysed by dTDP-glucose 4,6-dehydratase: rmlB (SLG_34160).
